A KEGG organism pathway
Organism: Bacillus sp. PM8313 (Prokaryotes > Bacteria > Bacilli > Caryophanales)
Derived from the reference map by orthology, which does not show that the pathway is active here.
Only part of this genome's gene assignments is listed here.

## Reactions
L-Tyrosine <=> 3-(4-Hydroxyphenyl)pyruvate. L-Tyrosine + 2-Oxoglutarate <=> 3-(4-Hydroxyphenyl)pyruvate + L-Glutamate (R00734, EC 2.6.1.9). Catalysed by histidinol-phosphate aminotransferase: hisC (K9N56_13755).

Name of this pathway: Tyrosine metabolism - Bacillus sp. PM8313
KEGG pathway bapm00350
Class: Metabolism > Amino acid metabolism
